A KEGG organism pathway
Organism: Sphingobium sp. SYK-6 (Prokaryotes > Bacteria > Alphaproteobacteria > Sphingobium)
Projected from a reference pathway through KEGG orthologs, so not all of it need apply to this organism.

## Reaction sequence 1 (genes listed for only part of it)
1) Toluene => Benzyl alcohol. Reaction R02550. No gene is listed for this step.
2) Benzyl alcohol => Benzaldehyde. Benzyl alcohol + NAD+ <=> Benzaldehyde + NADH + H+ (R01763, EC 1.1.1.90). Catalysed by aryl-alcohol dehydrogenase: SLG_09420, SLG_24930.
3) Benzaldehyde => Benzoate. Benzaldehyde + NAD+ + H2O <=> Benzoate + NADH + H+ (R01419, EC 1.2.1.28). Catalysed by benzaldehyde dehydrogenase (NAD): ligV (SLG_07060).

## Further reactions
3-Hydroxybenzaldehyde => 3-Hydroxybenzoate. 3-Hydroxybenzaldehyde + NAD+ + H2O <=> 3-Hydroxybenzoate + NADH + H+ (R07667, EC 1.2.1.28). Catalysed by benzaldehyde dehydrogenase (NAD): ligV.
4-Cresol => 4-Hydroxybenzaldehyde. 4-Cresol + 4 Oxidized azurin + H2O <=> 4-Hydroxybenzaldehyde + 4 Reduced azurin + 4 H+ (R02675, EC 1.17.9.1). Catalysed by 4-cresol dehydrogenase (hydroxylating) flavoprotein subunit: SLG_11340, SLG_11370, SLG_27820, SLG_38080.
4-Hydroxybenzaldehyde => 4-Hydroxybenzoate. 4-Hydroxybenzaldehyde + NAD+ + H2O <=> 4-Hydroxybenzoate + NADH + H+ (R01293, EC 1.2.1.28). Catalysed by benzaldehyde dehydrogenase (NAD): ligV.
3-Chloro-2-methyldienelactone => 3-Chloro-2-methylmaleylacetate. 3-Chloro-2-methyldienelactone + H2O <=> 3-Chloro-2-methylmaleylacetate (R09220, EC 3.1.1.45). Catalysed by carboxymethylenebutenolidase: SLG_10680, SLG_11890.
2-Chloro-5-methyl-cis-dienelactone => 2-Chloro-5-methylmaleylacetate. 2-Chloro-5-methyl-cis-dienelactone + H2O <=> 2-Chloro-5-methylmaleylacetate (R09222, EC 3.1.1.45). Catalysed by carboxymethylenebutenolidase: SLG_10680, SLG_11890.
2,4-Dimethylphenol => 4-Hydroxy-3-methylbenzaldehyde. 2,4-Dimethylphenol + 4 Oxidized azurin + H2O <=> 4-Hydroxy-3-methylbenzaldehyde + 4 Reduced azurin + 4 H+ (R11194, EC 1.17.9.1). Catalysed by 4-cresol dehydrogenase (hydroxylating) flavoprotein subunit: SLG_11340, SLG_11370, SLG_27820, SLG_38080.

Name of this pathway: Toluene degradation - Sphingobium sp. SYK-6
KEGG pathway ssy00623
Class: Metabolism > Xenobiotics biodegradation and metabolism
